agita_genomic (mishakula-group/Dechloromonas_agitata_GSM): NAD phosphorylation and transhydrogenation
Organism: an organism or community that the file does not name
8 reactions and 4 genes.

1. ATP:NAD+ 2'-phosphotransferase, EC 2.7.1.23
   ATP-c0 + NAD-c0 → H+-c0 + ADP-c0 + NADP-c0  (cytosol)
   Genes: NZ_KI912532_1_42194_41334

2. NAD(P) transhydrogenase (periplasm), EC 7.1.1.1, 1.6.1.5
   NADH-c0 [cytosol] + NADP-c0 [cytosol] + 2 H+-e0 [extracellular] → 2 H+-c0 [cytosol] + NAD-c0 [cytosol] + NADPH-c0 [cytosol]
   Genes: (NZ_KI912532_1_3496140_3497243 and NZ_KI912532_1_3497563_3498909) or NZ_KI912532_1_2245045_2246496

3. NAD kinase (GTP), EC 2.7.1.23
   NAD-c0 + GTP-c0 → H+-c0 + NADP-c0 + GDP-c0  (cytosol)
   Genes: NZ_KI912532_1_42194_41334

4. TRANS-RXN0-277.cp, EC 7.1.1.1, 1.6.1.5
   NADH-c0 [cytosol] + NADP-c0 [cytosol] + H+-e0 [extracellular] → H+-c0 [cytosol] + NAD-c0 [cytosol] + NADPH-c0 [cytosol]
   Genes: NZ_KI912532_1_3496140_3497243 and NZ_KI912532_1_3497563_3498909

5. NAD kinase (dATP), EC 2.7.1.23
   NAD-c0 + dATP-c0 → H+-c0 + NADP-c0 + dADP-c0  (cytosol)
   Genes: NZ_KI912532_1_42194_41334

6. NAD kinase (dGTP), EC 2.7.1.23
   NAD-c0 + dGTP-c0 → H+-c0 + NADP-c0 + dGDP-c0  (cytosol)
   Genes: NZ_KI912532_1_42194_41334

7. NAD kinase (dCTP), EC 2.7.1.23
   NAD-c0 + dCTP-c0 → H+-c0 + NADP-c0 + dCDP-c0  (cytosol)
   Genes: NZ_KI912532_1_42194_41334

8. NAD kinase (dTTP), EC 2.7.1.23
   NAD-c0 + TTP-c0 → H+-c0 + NADP-c0 + dTDP-c0  (cytosol)
   Genes: NZ_KI912532_1_42194_41334